KBase model GCF_000027305.1: Thiamine metabolism
Organism: Haemophilus influenzae Rd KW20
6 reactions and 5 genes.
The model file names no subsystems; reactions are grouped by the subsystem or pathway that their identifiers have in BiGG, VMH, KEGG or MetaCyc, so a group may be only a fragment of its pathway.

- ATP + Toxopyrimidine ⇌ ADP + H+ + 4-Amino-5-phosphomethyl-2-methylpyrimidine in the cytosol. ATP:4-amino-5-hydroxymethyl-2-methylpyrimidine 5-phosphotransferase (EC 2.7.1.49), encoded by HI0416.
- ATP + H+ + 4-Amino-5-phosphomethyl-2-methylpyrimidine ⇌ ADP + 4-Amino-2-methyl-5-diphosphomethylpyrimidine in the cytosol. ATP:4-amino-2-methyl-5-phosphomethylpyrimidine phosphotransferase (EC 2.7.4.7), encoded by HI0416.
- 4-Methyl-5--2-phosphoethyl-thiazole + 4-Amino-2-methyl-5-diphosphomethylpyrimidine ⇌ PPi + Thiamine phosphate in the cytosol. 2-methyl-4-amino-5-hydroxymethylpyrimidine-diphosphate:4-methyl-5-(2-phosphoethyl)-thiazole 2-methyl-4-aminopyridine-5-methenyltransferase (EC 2.5.1.3), encoded by HI0417.
- ATP + H+ + Thiamine phosphate ⇌ ADP + TPP in the cytosol. ATP:thiamin-phosphate phosphotransferase (EC 2.7.4.16), encoded by HI1305.
- Pyruvate + H+ + Glyceraldehyde3-phosphate → CO2 + 1-deoxy-D-xylulose5-phosphate in the cytosol. 1-Deoxy-D-xylulose-5-phosphate pyruvate-lyase (carboxylating) (EC 2.2.1.7), encoded by HI1439.
- ATP + 4-Methyl-5--2-hydroxyethyl-thiazole ⇌ ADP + H+ + 4-Methyl-5--2-phosphoethyl-thiazole in the cytosol. ATP:4-methyl-5-(2-hydroxyethyl)-thiazole 2-phosphotransferase (EC 2.7.1.50), encoded by HI0415.

Genes: HI0417, HI0416, HI1439, HI0415, HI1305